Chloroalkane and chloroalkene degradation - Mycobacterium tuberculosis variant bovis AF2122/97
KEGG pathway mbo00625
Organism: Mycobacterium tuberculosis variant bovis AF2122/97 (Prokaryotes > Bacteria > Actinomycetota > Mycobacterium)
Projected from a reference pathway through KEGG orthologs, so not all of it need apply to this organism.
Class: Metabolism > Xenobiotics biodegradation and metabolism

## Reactions
1,2-Dichloroethane => 2-Chloroethanol. 1,2-Dichloroethane + H2O <=> 2-Chloroethanol + Hydrochloric acid (R05284, EC 3.8.1.5). Catalysed by haloalkane dehalogenase: BQ2027_MB1864C, BQ2027_MB2318, dhaA (BQ2027_MB2610).
Chloroacetaldehyde => Chloroacetic acid. Chloroacetaldehyde + NAD+ + H2O <=> Chloroacetic acid + NADH + H+ (R05286, EC 1.2.1.3). Catalysed by aldehyde dehydrogenase (NAD+): BQ2027_MB0228C, BQ2027_MB0152, aldA (BQ2027_MB0791).
trans-1,3-Dichloropropene => trans-3-Chloro-2-propene-1-ol. trans-1,3-Dichloropropene + H2O <=> trans-3-Chloro-2-propene-1-ol + Hydrochloric acid (R05367, EC 3.8.1.5). Catalysed by haloalkane dehalogenase: BQ2027_MB1864C, BQ2027_MB2318, dhaA.
trans-3-Chloro-2-propene-1-ol => trans-3-Chloroallyl aldehyde. trans-3-Chloro-2-propene-1-ol + NAD+ <=> trans-3-Chloroallyl aldehyde + NADH + H+ (R05233, EC 1.1.1.1). Catalysed by alcohol dehydrogenase: adhE1 (BQ2027_MB0167C), adh (BQ2027_MB1557); S-(hydroxymethyl)glutathione dehydrogenase / alcohol dehydrogenase: adhB (BQ2027_MB0784C); alcohol dehydrogenase, propanol-preferring: adhA (BQ2027_MB1893).
trans-3-Chloroallyl aldehyde => trans-3-Chloroacrylic acid. trans-3-Chloroallyl aldehyde + H2O <=> trans-3-Chloroacrylic acid + 2 H+ (R05237, EC 1.2.1.3). Catalysed by aldehyde dehydrogenase (NAD+): BQ2027_MB0228C, BQ2027_MB0152, aldA.
cis-1,3-Dichloropropene => cis-3-Chloro-2-propene-1-ol. cis-1,3-Dichloropropene + H2O <=> cis-3-Chloro-2-propene-1-ol + Hydrochloric acid (R05368, EC 3.8.1.5). Catalysed by haloalkane dehalogenase: BQ2027_MB1864C, BQ2027_MB2318, dhaA.
cis-3-Chloro-2-propene-1-ol => cis-3-Chloroallyl aldehyde. cis-3-Chloro-2-propene-1-ol + NAD+ <=> cis-3-Chloroallyl aldehyde + NADH + H+ (R05234, EC 1.1.1.1). Catalysed by alcohol dehydrogenase: adhE1, adh; S-(hydroxymethyl)glutathione dehydrogenase / alcohol dehydrogenase: adhB; alcohol dehydrogenase, propanol-preferring: adhA.
cis-3-Chloroallyl aldehyde => cis-3-Chloroacrylic acid. cis-3-Chloroallyl aldehyde + H2O <=> cis-3-Chloroacrylic acid + 2 H+ (R05238, EC 1.2.1.3). Catalysed by aldehyde dehydrogenase (NAD+): BQ2027_MB0228C, BQ2027_MB0152, aldA.
